One subsystem of L_acidophilus (behzadk/ParaGEM), a genome-scale metabolic model of an organism or community that the file does not name: 5 reactions and 4 genes.
The model file names no subsystems; reactions are grouped by the subsystem or pathway that their identifiers have in BiGG, VMH, KEGG or MetaCyc, so a group may be only a fragment of its pathway.

1. D-serine dehydrogenase
   NADP+ + D-Serine <=> 2-Aminomalonate semialdehyde + H+ + NADPH  (cytosol)
   Genes: AAV42802_1

2. L-serine dehydrogenase, EC 1.1.1.276
   NADP+ + L-Serine <=> 2-Aminomalonate semialdehyde + H+ + NADPH  (cytosol)
   Genes: AAV42802_1

3. Glycine hydroxymethyltransferase, reversible, EC 2.1.2.1
   L-Serine + 5,6,7,8-Tetrahydrofolate <=> Glycine + H2O + 5,10-Methylenetetrahydrofolate  (cytosol)
   Genes: AAV42154_1

4. Glycine C-acetyltransferase, EC 2.3.1.37
   Acetyl-CoA + Glycine <=> L-2-Amino-3-oxobutanoate + CoA  (cytosol)

5. L-serine deaminase, EC 4.3.1.19
   L-Serine => Ammonium + Pyruvate  (cytosol)
   Genes: AAV43222_1 and AAV43223_1

Subsystem: Glycine and Serine Metabolism